Amino acid metabolism: Lysine biosynthesis in an organism or community that the file does not name
Subsystem of BiGG (Jingyi-Cai/OptME), a genome-scale metabolic model of an organism or community that the file does not name. It holds 7 reactions.
The model file names no subsystems; reactions are grouped by the subsystem or pathway that their identifiers have in BiGG, VMH, KEGG or MetaCyc, so a group may be only a fragment of its pathway.

1. 4-hydroxy-tetrahydrodipicolinate synthase
   L-Aspartate 4-semialdehyde + Pyruvate → (2S,4S)-4-Hydroxy-2,3,4,5-tetrahydrodipicolinate + H2O + H+  (cytosol)

2. 4-hydroxy-tetrahydrodipicolinate reductase
   (2S,4S)-4-Hydroxy-2,3,4,5-tetrahydrodipicolinate + H+ + NADPH → H2O + NADP+ + 2,3,4,5-Tetrahydrodipicolinate  (cytosol)

3. L-aspartate-4-semialdehyde hydro-lyase (adding pyruvate and cyclizing)
   L-Aspartate 4-semialdehyde + Pyruvate → 2,3-Dihydrodipicolinate + 2 H2O + H+  (chloroplast)

4. Dihydrodipicolinate reductase, EC 1.5.1.34
   2,3-Dihydrodipicolinate + H+ + NADPH → NADP+ + 2,3,4,5-Tetrahydrodipicolinate  (chloroplast)

5. LL-diaminopimelate aminotransferase
   L-Glutamate + H2O + H+ + 2,3,4,5-Tetrahydrodipicolinate ⇌ LL-2,6-Diaminoheptanedioate + 2-Oxoglutarate  (chloroplast)

6. Diaminopimelate epimerase
   LL-2,6-Diaminoheptanedioate ⇌ Meso-2,6-Diaminoheptanedioate  (chloroplast)

7. Diaminopimelate decarboxylase, EC 4.1.1.20
   Meso-2,6-Diaminoheptanedioate + H+ → CO2 + L-Lysine  (chloroplast)